One subsystem of outputD (diCenzo-GC/Tn-Core), a genome-scale metabolic model of an organism or community that the file does not name: 6 reactions and 5 genes.
The model file names no subsystems; reactions are grouped by the subsystem or pathway that their identifiers have in BiGG, VMH, KEGG or MetaCyc, so a group may be only a fragment of its pathway.

1. D-erythrose 4-phosphate:NAD+ oxidoreductase, EC 1.2.1.72
   H2O + NAD + D-Erythrose4-phosphate -> 2 H+ + NADH + 4-Phosphoerythronate  (cytosol)
   Genes: smc03979

2. O-Phospho-4-hydroxy-L-threonine:2-oxoglutarate aminotransferase, EC 2.6.1.52
   2-Oxoglutarate + 4-(Phosphonooxy)-threonine <-> L-Glutamate + 2-Oxo-3-hydroxy-4-phosphobutanoate  (cytosol)
   Genes: smc00640

3. pyridoxine 5'-phosphate synthase, EC 2.6.99.2
   1-deoxy-D-xylulose5-phosphate + 3-Amino-2-oxopropyl phosphate -> 2 H+ + 2 H2O + Phosphate + Pyridoxine phosphate  (cytosol)
   Genes: smc01407

4. Pyridoxine 5-phosphate:oxygen oxidoreductase (deaminating), EC 1.4.3.5
   O2 + Pyridoxine phosphate -> Pyridoxal phosphate + H2O2  (cytosol)
   Genes: smc00069

5. NAD-dependent threonine 4-phosphate dehydrogenase, EC 1.1.1.262
   NAD + 4-(Phosphonooxy)-threonine <-> H+ + NADH + 2-Amino-3-oxo-4-phosphonooxybutyrate  (cytosol)
   Genes: smc00580

6. rxn05144
   Glyceraldehyde3-phosphate + L-Glutamine + D-Ribulose5-phosphate -> 2 H+ + 3 H2O + Phosphate + Pyridoxal phosphate + L-Glutamate  (cytosol)
   Genes: smc01407

Genes: smc03979, smc00069, smc00640, smc01407, smc00580

Subsystem: Vitamin B6 metabolism